Pathway: Nucleotide metabolism - Cronobacter condimenti
KEGG pathway ccon01232
Organism: Cronobacter condimenti (Prokaryotes > Bacteria > Enterobacteria > Cronobacter)
Genes are placed on KEGG's reference pathway by orthology. The organism may not use every step.
Class: Pathway map

Deoxyribonucleotide biosynthesis, ADP/GDP/CDP/UDP => dATP/dGTP/dCTP/dUTP (module M00053, complete in this genome)
1) ADP => dADP. dADP + Thioredoxin disulfide + H2O <=> Thioredoxin + ADP (R02017, EC 1.17.4.1). Catalysed by ribonucleoside-diphosphate reductase alpha chain: AFK62_13260, AFK62_15415; ribonucleoside-diphosphate reductase beta chain: AFK62_13265, AFK62_15420.
2) dADP <=> dATP. ATP + dADP <=> ADP + dATP (R01137, EC 2.7.4.6). Catalysed by nucleoside-diphosphate kinase: AFK62_14740.
3) New starting compound: GDP => dGDP. dGDP + Thioredoxin disulfide + H2O <=> GDP + Thioredoxin (R02019, EC 1.17.4.1). Catalysed by ribonucleoside-diphosphate reductase alpha chain: AFK62_13260, AFK62_15415; ribonucleoside-diphosphate reductase beta chain: AFK62_13265, AFK62_15420.
4) dGDP <=> dGTP. ATP + dGDP <=> ADP + dGTP (R01857, EC 2.7.4.6). Catalysed by nucleoside-diphosphate kinase: AFK62_14740.
5) New starting compound: CDP => dCDP. dCDP + Thioredoxin disulfide + H2O <=> Thioredoxin + CDP (R02024, EC 1.17.4.1). Catalysed by ribonucleoside-diphosphate reductase alpha chain: AFK62_13260, AFK62_15415; ribonucleoside-diphosphate reductase beta chain: AFK62_13265, AFK62_15420.
6) dCDP <=> dCTP. ATP + dCDP <=> ADP + dCTP (R02326, EC 2.7.4.6). Catalysed by nucleoside-diphosphate kinase: AFK62_14740.
7) New starting compound: UDP <=> dUDP. dUDP + Thioredoxin disulfide + H2O <=> Thioredoxin + UDP (R02018, EC 1.17.4.1). Catalysed by ribonucleoside-diphosphate reductase alpha chain: AFK62_13260, AFK62_15415; ribonucleoside-diphosphate reductase beta chain: AFK62_13265, AFK62_15420.
8) dUDP <=> dUTP. ATP + dUDP <=> ADP + dUTP (R02331, EC 2.7.4.6). Catalysed by nucleoside-diphosphate kinase: AFK62_14740.

Pyrimidine deoxyribonucleotide biosynthesis, UDP => dTTP (module M00938, complete in this genome)
1) UDP <=> dUDP. Reaction R02018 (AFK62_13260, AFK62_15415, AFK62_13265, AFK62_15420), as in step 7 of module M00053.
2) dUDP <=> dUTP. Reaction R02331 (AFK62_14740), as in step 8 of module M00053.
3) dUTP => dUMP. dUTP + H2O <=> dUMP + Diphosphate (R02100, EC 3.6.1.23). Catalysed by dUTP diphosphatase: AFK62_19650.
4) dUMP => dTMP. dUMP + 5,10-Methylenetetrahydrofolate <=> Dihydrofolate + dTMP (R02101, EC 2.1.1.45). Catalysed by thymidylate synthase: AFK62_15930.
5) dTMP => dTDP. ATP + dTMP <=> ADP + dTDP (R02094, EC 2.7.4.9). Catalysed by dTMP kinase: AFK62_07845.
6) dTDP <=> dTTP. ATP + dTDP <=> ADP + dTTP (R02093, EC 2.7.4.6). Catalysed by nucleoside-diphosphate kinase: AFK62_14740.

Guanine ribonucleotide biosynthesis, IMP => GDP,GTP (module M00050, complete in this genome)
1) IMP => Xanthosine 5'-phosphate. IMP + NAD+ + H2O <=> Xanthosine 5'-phosphate + NADH + H+ (R01130, EC 1.1.1.205). Catalysed by IMP dehydrogenase: AFK62_14680.
2) Xanthosine 5'-phosphate => GMP. ATP + Xanthosine 5'-phosphate + Ammonia <=> AMP + Diphosphate + GMP (R01230, EC 6.3.5.2). Catalysed by GMP synthase (glutamine-hydrolysing): guaA (AFK62_14675). Alternatively: ATP + Xanthosine 5'-phosphate + L-Glutamine + H2O <=> AMP + Diphosphate + GMP + L-Glutamate (R01231, EC 6.3.5.2). Catalysed by GMP synthase (glutamine-hydrolysing): guaA.
3) GMP <=> GDP. ATP + GMP <=> ADP + GDP (R00332, EC 2.7.4.8). Catalysed by guanylate kinase: gmk (AFK62_19685).
4) GDP <=> GTP. ATP + GDP <=> ADP + GTP (R00330, EC 2.7.4.6). Catalysed by nucleoside-diphosphate kinase: AFK62_14740.

Pyrimidine ribonucleotide biosynthesis, UMP => UDP/UTP,CDP/CTP (module M00052, complete in this genome)
1) UMP <=> UDP. ATP + UMP <=> ADP + UDP (R00158, EC 2.7.4.22). Catalysed by uridylate kinase: AFK62_04020.
2) UDP <=> UTP. ATP + UDP <=> ADP + UTP (R00156, EC 2.7.4.6). Catalysed by nucleoside-diphosphate kinase: AFK62_14740.
3) UTP => CTP. ATP + UTP + Ammonia <=> ADP + Orthophosphate + CTP (R00571, EC 6.3.4.2). Catalysed by CTP synthase: pyrG (AFK62_15760). Alternatively: ATP + UTP + L-Glutamine + H2O <=> ADP + Orthophosphate + CTP + L-Glutamate (R00573, EC 6.3.4.2). Catalysed by CTP synthase: pyrG.
4) CTP <=> CDP. ATP + CDP <=> ADP + CTP (R00570, EC 2.7.4.6). Catalysed by nucleoside-diphosphate kinase: AFK62_14740.

Adenine ribonucleotide degradation, AMP => Urate (module M00958, complete in this genome)
1) AMP => IMP. Reaction R00181. No gene is listed for this step.
2) IMP => Inosine. IMP + H2O <=> Inosine + Orthophosphate (R01126, EC 3.1.3.5, 3.1.3.-). Catalysed by 5'-nucleotidase: AFK62_05940; 5'/3'-nucleotidase: surE (AFK62_15650); 5'-nucleotidase / UDP-sugar diphosphatase: ushA (AFK62_05400); GMP/IMP 5'-nucleotidase: AFK62_18570.
3) From the substrate of step 1: AMP => Adenosine. AMP + H2O <=> Adenosine + Orthophosphate (R00183, EC 3.1.3.5). Catalysed by 5'-nucleotidase: AFK62_05940; 5'/3'-nucleotidase: surE; 5'-nucleotidase / UDP-sugar diphosphatase: ushA.
4) Adenosine => Inosine. Adenosine + H2O <=> Inosine + Ammonia (R01560, EC 3.5.4.4). Catalysed by adenosine deaminase: AFK62_09100; purine-nucleoside/S-methyl-5'-thioadenosine phosphorylase / adenosine deaminase: AFK62_15100.
5) Inosine <=> Hypoxanthine. Inosine + Orthophosphate <=> Hypoxanthine + alpha-D-Ribose 1-phosphate (R01863, EC 2.4.2.1). Catalysed by purine-nucleoside phosphorylase: deoD (AFK62_03130); purine-nucleoside/S-methyl-5'-thioadenosine phosphorylase / adenosine deaminase: AFK62_15100; purine/pyrimidine-nucleoside phosphorylase: AFK62_04895.
6) Hypoxanthine => Xanthine. Hypoxanthine + NAD+ + H2O <=> Xanthine + NADH + H+ (R01768, EC 1.17.1.4). Catalysed by xanthine dehydrogenase YagR molybdenum-binding subunit: AFK62_19405; xanthine dehydrogenase YagS FAD-binding subunit: AFK62_19410; xanthine dehydrogenase YagT iron-sulfur-binding subunit: AFK62_19415.
7) Xanthine => Urate. Xanthine + NAD+ + H2O <=> Urate + NADH + H+ (R02103, EC 1.17.1.4). Catalysed by xanthine dehydrogenase YagR molybdenum-binding subunit: AFK62_19405; xanthine dehydrogenase YagS FAD-binding subunit: AFK62_19410; xanthine dehydrogenase YagT iron-sulfur-binding subunit: AFK62_19415.

Adenine ribonucleotide biosynthesis, IMP => ADP,ATP (module M00049, complete in this genome)
1) IMP => N6-(1,2-Dicarboxyethyl)-AMP. GTP + IMP + L-Aspartate <=> GDP + Orthophosphate + N6-(1,2-Dicarboxyethyl)-AMP (R01135, EC 6.3.4.4). Catalysed by adenylosuccinate synthase: AFK62_17465.
2) N6-(1,2-Dicarboxyethyl)-AMP => AMP. N6-(1,2-Dicarboxyethyl)-AMP <=> Fumarate + AMP (R01083, EC 4.3.2.2). Catalysed by adenylosuccinate lyase: AFK62_07995.
3) AMP <=> ADP. ATP + AMP <=> 2 ADP (R00127, EC 2.7.4.3). Catalysed by adenylate kinase: adk (AFK62_05365).
4) ADP <=> ATP. ATP + NDP <=> ADP + Nucleoside triphosphate (R00331, EC 2.7.4.6). Catalysed by nucleoside-diphosphate kinase: AFK62_14740.

Guanine ribonucleotide degradation, GMP => Urate (module M00959, partly present)
1) GMP => Guanosine. GMP + H2O <=> Guanosine + Orthophosphate (R01227, EC 3.1.3.5, 3.1.3.-). Catalysed by 5'-nucleotidase: AFK62_05940; 5'/3'-nucleotidase: surE; 5'-nucleotidase / UDP-sugar diphosphatase: ushA; GMP/IMP 5'-nucleotidase: AFK62_18570.
2) Guanosine <=> Guanine. Guanosine + Orthophosphate <=> Guanine + alpha-D-Ribose 1-phosphate (R02147, EC 2.4.2.1). Catalysed by purine-nucleoside phosphorylase: deoD; purine-nucleoside/S-methyl-5'-thioadenosine phosphorylase / adenosine deaminase: AFK62_15100; purine/pyrimidine-nucleoside phosphorylase: AFK62_04895.
3) Guanine => Xanthine. Reaction R01676. No gene is listed for this step.
4) Xanthine => Urate. Reaction R02103 (AFK62_19405, AFK62_19410, AFK62_19415), as in step 7 of module M00958.

Further reactions
  AMP => Adenine. AMP + H2O <=> Adenine + D-Ribose 5-phosphate (R00182, EC 3.2.2.4). Catalysed by AMP nucleosidase: AFK62_12360; pyrimidine/purine-5'-nucleotide nucleosidase: AFK62_15810.
  Adenine <=> AMP. AMP + Diphosphate <=> Adenine + 5-Phospho-alpha-D-ribose 1-diphosphate (R00190, EC 2.4.2.7). Catalysed by adenine phosphoribosyltransferase: AFK62_05340.
  Hypoxanthine => IMP. IMP + Diphosphate <=> Hypoxanthine + 5-Phospho-alpha-D-ribose 1-diphosphate (R01132, EC 2.4.2.8). Catalysed by hypoxanthine phosphoribosyltransferase: AFK62_03840.
  GMP => IMP. IMP + Ammonia + NADP+ <=> GMP + NADPH + H+ (R01134, EC 1.7.1.7). Catalysed by GMP reductase: AFK62_03730.
  dGTP => Deoxyguanosine. dGTP + H2O <=> Deoxyguanosine + Triphosphate (R01856, EC 3.1.5.1). Catalysed by dGTPase: dgt (AFK62_03980).
  dGMP => Deoxyguanosine. dGMP + H2O <=> Deoxyguanosine + Orthophosphate (R01968, EC 3.1.3.5, 3.1.3.89). Catalysed by 5'-nucleotidase: AFK62_05940; 5'/3'-nucleotidase: surE; 5'-deoxynucleotidase: AFK62_13440; 5'-nucleotidase / UDP-sugar diphosphatase: ushA.
  Deoxyguanosine <=> Guanine. Deoxyguanosine + Orthophosphate <=> Guanine + 2-Deoxy-D-ribose 1-phosphate (R01969, EC 2.4.2.1). Catalysed by purine-nucleoside phosphorylase: deoD.
  Guanine => GMP. GMP + Diphosphate <=> Guanine + 5-Phospho-alpha-D-ribose 1-diphosphate (R01229, EC 2.4.2.22, 2.4.2.8). Catalysed by hypoxanthine phosphoribosyltransferase: AFK62_03840; xanthine phosphoribosyltransferase: AFK62_04305.
  dGMP <=> dGDP. ATP + dGMP <=> ADP + dGDP (R02090, EC 2.7.4.8). Catalysed by guanylate kinase: gmk.
  CMP => Cytosine. CMP + H2O <=> Cytosine + D-Ribose 5-phosphate (R00510, EC 3.2.2.10). Catalysed by pyrimidine/purine-5'-nucleotide nucleosidase: AFK62_15810.
  Cytosine => Uracil. Cytosine + H2O <=> Uracil + Ammonia (R00974, EC 3.5.4.1). Catalysed by cytosine/creatinine deaminase: AFK62_02950.
  Uracil => UMP. UMP + Diphosphate <=> Uracil + 5-Phospho-alpha-D-ribose 1-diphosphate (R00966, EC 2.4.2.9). Catalysed by uracil phosphoribosyltransferase: upp (AFK62_14635).
  UMP => Uridine. UMP + H2O <=> Uridine + Orthophosphate (R00963, EC 3.1.3.5, 3.1.3.-). Catalysed by 5'-nucleotidase: AFK62_05940; 5'/3'-nucleotidase: surE; pyrimidine 5'-nucleotidase: AFK62_03085; 5'-nucleotidase / UDP-sugar diphosphatase: ushA.
  Uridine => UMP. ATP + Uridine <=> ADP + UMP (R00964, EC 2.7.1.48). Catalysed by uridine kinase: AFK62_12675.
  UMP => Uracil. UMP + H2O <=> Uracil + D-Ribose 5-phosphate (R12955, EC 3.2.2.10). Catalysed by pyrimidine/purine-5'-nucleotide nucleosidase: AFK62_15810.
  Uridine => UMP. GTP + Uridine <=> GDP + UMP (R00968, EC 2.7.1.48). Catalysed by uridine kinase: AFK62_12675.
  Uridine => Uracil. Uridine + H2O <=> Uracil + D-Ribose (R01080, EC 3.2.2.3, 3.2.2.8). Catalysed by non-specific riboncleoside hydrolase: AFK62_03415.
  Uridine <=> Uracil. Uridine + Orthophosphate <=> Uracil + alpha-D-Ribose 1-phosphate (R01876, EC 2.4.2.2, 2.4.2.3). Catalysed by uridine phosphorylase: AFK62_01490; purine/pyrimidine-nucleoside phosphorylase: AFK62_04895.
  CMP => Cytidine. CMP + H2O <=> Cytidine + Orthophosphate (R00511, EC 3.1.3.5, 3.1.3.-). Catalysed by 5'-nucleotidase: AFK62_05940; 5'/3'-nucleotidase: surE; pyrimidine 5'-nucleotidase: AFK62_03085; 5'-nucleotidase / UDP-sugar diphosphatase: ushA.
  Cytidine => CMP. ATP + Cytidine <=> ADP + CMP (R00513, EC 2.7.1.48). Catalysed by uridine kinase: AFK62_12675.
  CMP <=> CDP. ATP + CMP <=> ADP + CDP (R00512, EC 2.7.4.25). Catalysed by CMP/dCMP kinase: cmk (AFK62_07010).
  Cytidine => CMP. GTP + Cytidine <=> GDP + CMP (R00517, EC 2.7.1.48). Catalysed by uridine kinase: AFK62_12675.
  Cytidine => Uridine. Cytidine + H2O <=> Uridine + Ammonia (R01878, EC 3.5.4.5). Catalysed by cytidine deaminase: AFK62_12895.
  Cytidine => Cytosine. Cytidine + H2O <=> Cytosine + D-Ribose (R02137, EC 3.2.2.8). Catalysed by non-specific riboncleoside hydrolase: AFK62_03415.
  Cytidine <=> Cytosine. Cytidine + Orthophosphate <=> Cytosine + alpha-D-Ribose 1-phosphate (R02296, EC 2.4.2.2). Catalysed by purine/pyrimidine-nucleoside phosphorylase: AFK62_04895.
  dCTP => dCMP. dCTP + H2O <=> dCMP + Diphosphate (R01668, EC 3.6.1.65). Catalysed by (d)CTP diphosphatase: AFK62_08285.
  dUMP => dUDP. ATP + dUMP <=> ADP + dUDP (R02098, EC 2.7.4.9). Catalysed by dTMP kinase: AFK62_07845.
  dUMP => Deoxyuridine. dUMP + H2O <=> Deoxyuridine + Orthophosphate (R02102, EC 3.1.3.5, 3.1.3.89, 3.1.3.-). Catalysed by 5'-nucleotidase: AFK62_05940; 5'/3'-nucleotidase: surE; 5'-deoxynucleotidase: AFK62_13440; pyrimidine 5'-nucleotidase: AFK62_03085; 5'-nucleotidase / UDP-sugar diphosphatase: ushA.
  Deoxyuridine => dUMP. ATP + Deoxyuridine <=> ADP + dUMP (R02099, EC 2.7.1.21). Catalysed by thymidine kinase: AFK62_10760.
  dCMP => Deoxycytidine. dCMP + H2O <=> Deoxycytidine + Orthophosphate (R01664, EC 3.1.3.5, 3.1.3.89, 3.1.3.-). Catalysed by 5'-nucleotidase: AFK62_05940; 5'/3'-nucleotidase: surE; 5'-deoxynucleotidase: AFK62_13440; pyrimidine 5'-nucleotidase: AFK62_03085; 5'-nucleotidase / UDP-sugar diphosphatase: ushA.
  dCMP <=> dCDP. ATP + dCMP <=> ADP + dCDP (R01665, EC 2.7.4.25). Catalysed by CMP/dCMP kinase: cmk.
  Deoxycytidine => Deoxyuridine. Deoxycytidine + H2O <=> Deoxyuridine + Ammonia (R02485, EC 3.5.4.5). Catalysed by cytidine deaminase: AFK62_12895.
  dCTP => dUTP. dCTP + H2O <=> dUTP + Ammonia (R02325, EC 3.5.4.13). Catalysed by dCTP deaminase: AFK62_12670.
  dTMP => Thymidine. dTMP + H2O <=> Thymidine + Orthophosphate (R01569, EC 3.1.3.5, 3.1.3.89, 3.1.3.-). Catalysed by 5'-nucleotidase: AFK62_05940; 5'/3'-nucleotidase: surE; 5'-deoxynucleotidase: AFK62_13440; pyrimidine 5'-nucleotidase: AFK62_03085; 5'-nucleotidase / UDP-sugar diphosphatase: ushA.
  Thymidine => dTMP. ATP + Thymidine <=> ADP + dTMP (R01567, EC 2.7.1.21). Catalysed by thymidine kinase: AFK62_10760.
  dTMP => Thymine. dTMP + H2O <=> Thymine + 2-Deoxy-D-ribose 1-phosphate (R12956, EC 3.2.2.10). Catalysed by pyrimidine/purine-5'-nucleotide nucleosidase: AFK62_15810.
  Thymidine <=> Thymine. Thymidine + Orthophosphate <=> Thymine + 2-Deoxy-D-ribose 1-phosphate (R01570, EC 2.4.2.2, 2.4.2.4). Catalysed by thymidine phosphorylase: AFK62_03120; purine/pyrimidine-nucleoside phosphorylase: AFK62_04895.
  dTTP => dTMP. dTTP + H2O <=> dTMP + Diphosphate (R11323, EC 3.6.1.9, 3.6.1.-). Catalysed by nucleoside triphosphate diphosphatase: mazG (AFK62_15765); nucleoside triphosphate pyrophosphatase: AFK62_01945.
  Inosine <=> IMP. ATP + Inosine <=> ADP + IMP (R01131, EC 2.7.1.73). Catalysed by inosine kinase: AFK62_05390.
  Adenosine <=> Adenine. Adenosine + Orthophosphate <=> Adenine + alpha-D-Ribose 1-phosphate (R01561, EC 2.4.2.1). Catalysed by purine-nucleoside phosphorylase: deoD; purine-nucleoside/S-methyl-5'-thioadenosine phosphorylase / adenosine deaminase: AFK62_15100; purine/pyrimidine-nucleoside phosphorylase: AFK62_04895.
  Xanthine => Xanthosine 5'-phosphate. Xanthosine 5'-phosphate + Diphosphate <=> Xanthine + 5-Phospho-alpha-D-ribose 1-diphosphate (R02142, EC 2.4.2.22, 2.4.2.8). Catalysed by hypoxanthine phosphoribosyltransferase: AFK62_03840; xanthine phosphoribosyltransferase: AFK62_04305.
  Xanthosine 5'-phosphate => Xanthosine. Xanthosine 5'-phosphate + H2O <=> Xanthosine + Orthophosphate (R02719, EC 3.1.3.5). Catalysed by 5'-nucleotidase: AFK62_05940; 5'/3'-nucleotidase: surE; 5'-nucleotidase / UDP-sugar diphosphatase: ushA.
  Xanthosine <=> Xanthine. Xanthosine + Orthophosphate <=> Xanthine + alpha-D-Ribose 1-phosphate (R02297, EC 2.4.2.1). Catalysed by purine-nucleoside phosphorylase: deoD; purine/pyrimidine-nucleoside phosphorylase: AFK62_04895.
  ATP => AMP. ATP + H2O <=> AMP + Diphosphate (R00087, EC 3.6.1.9). Catalysed by nucleoside triphosphate diphosphatase: mazG.
  ATP => dATP. ATP + Formate <=> dATP + CO2 + H2O (R11634, EC 1.1.98.6). Catalysed by ribonucleoside-triphosphate reductase (formate): AFK62_17120.
  GTP => GMP. GTP + H2O <=> GMP + Diphosphate (R00426, EC 3.6.1.9). Catalysed by nucleoside triphosphate diphosphatase: mazG.
  GTP => dGTP. GTP + Formate <=> dGTP + CO2 + H2O (R11633, EC 1.1.98.6). Catalysed by ribonucleoside-triphosphate reductase (formate): AFK62_17120.
  UTP => UMP. UTP + H2O <=> UMP + Diphosphate (R00662, EC 3.6.1.9, 3.6.1.-). Catalysed by nucleoside triphosphate diphosphatase: mazG; nucleoside triphosphate pyrophosphatase: AFK62_01945; UTP pyrophosphatase: AFK62_02540.
  UTP => dUTP. UTP + Formate <=> dUTP + CO2 + H2O (R11635, EC 1.1.98.6). Catalysed by ribonucleoside-triphosphate reductase (formate): AFK62_17120.
  CTP => CMP. CTP + H2O <=> CMP + Diphosphate (R00515, EC 3.6.1.65, 3.6.1.9, 3.6.1.-). Catalysed by nucleoside triphosphate diphosphatase: mazG; nucleoside triphosphate pyrophosphatase: AFK62_01945; (d)CTP diphosphatase: AFK62_08285.
  CTP => dCTP. CTP + Formate <=> dCTP + CO2 + H2O (R11636, EC 1.1.98.6). Catalysed by ribonucleoside-triphosphate reductase (formate): AFK62_17120.
  Guanosine <=> GMP. ATP + Guanosine <=> ADP + GMP (R01228, EC 2.7.1.73). Catalysed by inosine kinase: AFK62_05390.
  XTP => Xanthosine 5'-phosphate. XTP + H2O <=> Xanthosine 5'-phosphate + Diphosphate (R02720, EC 3.6.1.66). Catalysed by XTP/dITP diphosphohydrolase: AFK62_16365.
  dIDP <=> dITP. ATP + dIDP <=> ADP + dITP (R03530, EC 2.7.4.6). Catalysed by nucleoside-diphosphate kinase: AFK62_14740.
  dITP => 2'-Deoxyinosine 5'-phosphate. dITP + H2O <=> 2'-Deoxyinosine 5'-phosphate + Diphosphate (R03531, EC 3.6.1.66). Catalysed by XTP/dITP diphosphohydrolase: AFK62_16365.
  2'-Deoxyinosine 5'-phosphate => Deoxyinosine. 2'-Deoxyinosine 5'-phosphate + H2O <=> Deoxyinosine + Orthophosphate (R12958, EC 3.1.3.5, 3.1.3.89). Catalysed by 5'-nucleotidase: AFK62_05940; 5'/3'-nucleotidase: surE; 5'-deoxynucleotidase: AFK62_13440; 5'-nucleotidase / UDP-sugar diphosphatase: ushA.
  Deoxyinosine <=> Hypoxanthine. Deoxyinosine + Orthophosphate <=> Hypoxanthine + 2-Deoxy-D-ribose 1-phosphate (R02748, EC 2.4.2.1). Catalysed by purine-nucleoside phosphorylase: deoD.
  XTP => XDP. XTP + H2O <=> XDP + Orthophosphate (R12589, EC 3.6.1.73). Catalysed by inosine/xanthosine triphosphatase: yjjX (AFK62_03230).
  ITP => IDP. ITP + H2O <=> IDP + Orthophosphate (R00719, EC 3.6.1.73). Catalysed by inosine/xanthosine triphosphatase: yjjX.
  IDP <=> ITP. ATP + IDP <=> ADP + ITP (R00722, EC 2.7.4.6). Catalysed by nucleoside-diphosphate kinase: AFK62_14740.
  dAMP <=> dADP. ATP + dAMP <=> ADP + dADP (R01547, EC 2.7.4.3). Catalysed by adenylate kinase: adk.
  dAMP => Deoxyadenosine. dAMP + H2O <=> Deoxyadenosine + Orthophosphate (R02088, EC 3.1.3.5, 3.1.3.89). Catalysed by 5'-nucleotidase: AFK62_05940; 5'/3'-nucleotidase: surE; 5'-deoxynucleotidase: AFK62_13440; 5'-nucleotidase / UDP-sugar diphosphatase: ushA.
  Deoxyadenosine => Deoxyinosine. Deoxyadenosine + H2O <=> Deoxyinosine + Ammonia (R02556, EC 3.5.4.4). Catalysed by adenosine deaminase: AFK62_09100.
  Deoxyadenosine <=> Adenine. Deoxyadenosine + Orthophosphate <=> Adenine + 2-Deoxy-D-ribose 1-phosphate (R02557, EC 2.4.2.1). Catalysed by purine-nucleoside phosphorylase: deoD.

Modules complete in this genome
  Adenine ribonucleotide biosynthesis, IMP => ADP,ATP (M00049)
  Guanine ribonucleotide biosynthesis, IMP => GDP,GTP (M00050)
  Pyrimidine ribonucleotide biosynthesis, UMP => UDP/UTP,CDP/CTP (M00052)
  Deoxyribonucleotide biosynthesis, ADP/GDP/CDP/UDP => dATP/dGTP/dCTP/dUTP (M00053)
  Pyrimidine deoxyribonucleotide biosynthesis, UDP => dTTP (M00938)
  Adenine ribonucleotide degradation, AMP => Urate (M00958)
